One subsystem of AGORA 1.03 Bifidobacterium longum longum JDM301, a genome-scale metabolic model of Bifidobacterium longum longum JDM301: 11 reactions and 9 genes.

reaction | equation | compartment | EC | gene rule | PMID
4-amino-5-hydroxymethyl-2-methylpyrimidine synthetase | 5-amino-1-(5-phospho-D-ribosyl)imidazole + Water => 4-Amino-5-hydroxymethyl-2-methylpyrimidine + glycolaldehyde + 0.5 O2 + hydrogenphosphate | cytosol | - | 759350.9.peg.1394 | -
hydroxymethylpyrimidine kinase (ATP) | 4-Amino-5-hydroxymethyl-2-methylpyrimidine + ATP => 4-Amino-2-methyl-5-phosphomethylpyrimidine + ADP + proton | cytosol | 2.7.1.49 | 759350.9.peg.1334 | -
phosphomethylpyrimidine kinase | 4-Amino-2-methyl-5-phosphomethylpyrimidine + ATP => 2-Methyl-4-amino-5-hydroxymethylpyrimidine diphosphate + ADP | cytosol | 2.7.4.7 | 759350.9.peg.1334 | -
thiamine-phosphate diphosphorylase | 2-Methyl-4-amino-5-hydroxymethylpyrimidine diphosphate + 4-Methyl-5-(2-phosphoethyl)-thiazole + proton => Diphosphate + Thiamin monophosphate | cytosol | 2.5.1.3 | 759350.9.peg.1394 | -
thiamine-phosphate kinase | ATP + Thiamin monophosphate => ADP + Thiamine diphosphate | cytosol | 2.7.4.16 | - | -
4-amino-2-methyl-5-phosphomethylpyrimidine synthetase | 5-amino-1-(5-phospho-D-ribosyl)imidazole + Water + Nicotinamide adenine dinucleotide => 4-Amino-2-methyl-5-phosphomethylpyrimidine + 2 Formate + 3 proton + Nicotinamide adenine dinucleotide - reduced | cytosol | - | 759350.9.peg.1332 | -
thiazole phosphate synthesis | ATP + L-cysteine + 1-deoxy-D-xylulose 5-phosphate + L-tyrosine => 4-Hydroxy-benzyl alcohol + 4-Methyl-5-(2-phosphoethyl)-thiazole + L-alanine + AMP + carbon dioxide + Water + proton + Diphosphate | cytosol | - | 759350.9.peg.671 and 759350.9.peg.670 and 759350.9.peg.1261 and 759350.9.peg.669 | -
Thiamin Pyrophosphokinase (Ec 2.7.6.2) | ATP + Thiamin => AMP + proton + Thiamine diphosphate | cytosol | 2.7.6.2 | 759350.9.peg.1273 | -
thiamine kinase | ATP + Thiamin => ADP + proton + Thiamin monophosphate | cytosol | 2.7.1.89 | - | -
thiaminase | Water + Thiamin => 4-Amino-5-hydroxymethyl-2-methylpyrimidine + 4-Methyl-5-(2-hydroxyethyl)-thiazole + proton | cytosol | 3.5.99.2 | - | -
hydroxyethylthiazole kinase | 4-Methyl-5-(2-hydroxyethyl)-thiazole + ATP => 4-Methyl-5-(2-phosphoethyl)-thiazole + ADP + proton | cytosol | 2.7.1.50 | 759350.9.peg.1393 | -

Subsystem: Thiamine metabolism